Biosynthesis of cofactors - Mycolicibacter heraklionensis (part 2 of 2)
KEGG pathway mher01240
Organism: Mycolicibacter heraklionensis (Prokaryotes > Bacteria > Actinomycetota > Mycolicibacter)
The steps and any description are KEGG's general ones. This genome's genes are matched to them by orthology.

Tetrahydrofolate biosynthesis, mediated by ribA and trpF, GTP => THF (module M00840, partly present):
Step 5: 6-(Hydroxymethyl)-7,8-dihydropterin => 6-Hydroxymethyl-7,8-dihydropterin diphosphate. ATP + 6-(Hydroxymethyl)-7,8-dihydropterin <=> AMP + 6-Hydroxymethyl-7,8-dihydropterin diphosphate (R03503, EC 2.7.6.3). Catalysed by 2-amino-4-hydroxy-6-hydroxymethyldihydropteridine diphosphokinase: folK (K3U94_21240).
Step 6: From the product of step 4: 6-(Hydroxymethyl)-7,8-dihydropterin => Dihydropteroate. 6-(Hydroxymethyl)-7,8-dihydropterin + 4-Aminobenzoate <=> Dihydropteroate + H2O (R03066, EC 2.5.1.15). Catalysed by dihydropteroate synthase: folP (K3U94_06550), folP (K3U94_21250).
Step 7: From the product of step 5: 6-Hydroxymethyl-7,8-dihydropterin diphosphate => Dihydropteroate. 6-Hydroxymethyl-7,8-dihydropterin diphosphate + 4-Aminobenzoate <=> Diphosphate + Dihydropteroate (R03067, EC 2.5.1.15). Catalysed by dihydropteroate synthase: folP.
Step 8: Dihydropteroate => Dihydrofolate. ATP + Dihydropteroate + L-Glutamate <=> ADP + Orthophosphate + Dihydrofolate (R02237, EC 6.3.2.12, 6.3.2.17). Catalysed by dihydrofolate synthase / folylpolyglutamate synthase: K3U94_08010.
Step 9: Dihydrofolate <=> Tetrahydrofolate. Tetrahydrofolate + NAD+ <=> Dihydrofolate + NADH + H+ (R00936, EC 1.5.1.3). Catalysed by dihydrofolate reductase: K3U94_14175. Alternatively: Tetrahydrofolate + NADP+ <=> Dihydrofolate + NADPH + H+ (R00939, EC 1.5.1.3). Catalysed by dihydrofolate reductase: K3U94_14175.

De novo pyrimidine biosynthesis, glutamine (+ PRPP) => UMP (module M00051, partly present):
Step 1: L-Glutamine => Carbamoyl phosphate. 2 ATP + L-Glutamine + HCO3- + H2O <=> 2 ADP + Orthophosphate + L-Glutamate + Carbamoyl phosphate (R00575, EC 6.3.5.5). Catalysed by carbamoyl-phosphate synthase large subunit: carB (K3U94_13090); carbamoyl-phosphate synthase small subunit: carA (K3U94_13095).
Step 2: Carbamoyl phosphate => N-Carbamoyl-L-aspartate. Carbamoyl phosphate + L-Aspartate <=> Orthophosphate + N-Carbamoyl-L-aspartate (R01397, EC 2.1.3.2). Catalysed by aspartate carbamoyltransferase catalytic subunit: K3U94_13110.
Step 3: N-Carbamoyl-L-aspartate => (S)-Dihydroorotate. (S)-Dihydroorotate + H2O <=> N-Carbamoyl-L-aspartate (R01993, EC 3.5.2.3). Catalysed by dihydroorotase: K3U94_13105.
Step 4: (S)-Dihydroorotate => Orotate. (S)-Dihydroorotate + Quinone <=> Orotate + Hydroquinone (R01868, EC 1.3.5.2). Catalysed by dihydroorotate dehydrogenase: K3U94_09980.
Step 5: Orotate + 5-Phospho-alpha-D-ribose 1-diphosphate => Orotidine 5'-phosphate. Orotidine 5'-phosphate + Diphosphate <=> Orotate + 5-Phospho-alpha-D-ribose 1-diphosphate (R01870, EC 2.4.2.10). Catalysed by orotate phosphoribosyltransferase: pyrE (K3U94_02050).
Step 6: Orotidine 5'-phosphate => UMP. Orotidine 5'-phosphate <=> UMP + CO2 (R00965, EC 4.1.1.23). Catalysed by orotidine-5'-phosphate decarboxylase: pyrF (K3U94_13085).

Menaquinone biosynthesis, chorismate (+ polyprenyl-PP) => menaquinol (module M00116, partly present):
Step 1: Chorismate <=> Isochorismate. Reaction R01717. No gene is listed for this step.
Step 2: Isochorismate => 2-Succinyl-5-enolpyruvyl-6-hydroxy-3-cyclohexene-1-carboxylate. Isochorismate + 2-Oxoglutarate <=> 2-Succinyl-5-enolpyruvyl-6-hydroxy-3-cyclohexene-1-carboxylate + CO2 (R08165, EC 2.2.1.9). Catalysed by 2-succinyl-5-enolpyruvyl-6-hydroxy-3-cyclohexene-1-carboxylate synthase: menD (K3U94_03200).
Step 3: 2-Succinyl-5-enolpyruvyl-6-hydroxy-3-cyclohexene-1-carboxylate => (1R,6R)-6-Hydroxy-2-succinylcyclohexa-2,4-diene-1-carboxylate. Reaction R08166. No gene is listed for this step.
Step 4: (1R,6R)-6-Hydroxy-2-succinylcyclohexa-2,4-diene-1-carboxylate => 2-Succinylbenzoate. 2-Succinylbenzoate + H2O <=> (1R,6R)-6-Hydroxy-2-succinylcyclohexa-2,4-diene-1-carboxylate (R04031, EC 4.2.1.113). Catalysed by o-succinylbenzoate synthase: K3U94_03185.
Step 5: 2-Succinylbenzoate => 2-Succinylbenzoyl-CoA. Reaction R04030. No gene is listed for this step.
Step 6: 2-Succinylbenzoyl-CoA => 1,4-Dihydroxy-2-naphthoyl-CoA. 2-Succinylbenzoyl-CoA <=> 1,4-Dihydroxy-2-naphthoyl-CoA + H2O (R07263, EC 4.1.3.36). Catalysed by naphthoate synthase: K3U94_03135, K3U94_16755.
Step 7: 1,4-Dihydroxy-2-naphthoyl-CoA => 1,4-Dihydroxy-2-naphthoate. 1,4-Dihydroxy-2-naphthoyl-CoA + H2O <=> 1,4-Dihydroxy-2-naphthoate + CoA (R07262, EC 3.1.2.28). Catalysed by 1,4-dihydroxy-2-naphthoyl-CoA hydrolase: K3U94_11105.
Step 8: 1,4-Dihydroxy-2-naphthoate + all-trans-Polyprenyl diphosphate => Demethylmenaquinol. all-trans-Polyprenyl diphosphate + 1,4-Dihydroxy-2-naphthoate <=> Demethylmenaquinol + Diphosphate + CO2 (R10757, EC 2.5.1.74). Catalysed by 1,4-dihydroxy-2-naphthoate polyprenyltransferase: K3U94_03065.
Step 9: Demethylmenaquinol => Menaquinol. Demethylmenaquinol + S-Adenosyl-L-methionine <=> Menaquinol + S-Adenosyl-L-homocysteine (R09736, EC 2.1.1.163). Catalysed by demethylmenaquinone methyltransferase / 2-methoxy-6-polyprenyl-1,4-benzoquinol methylase: K3U94_03220.

Thiamine biosynthesis, prokaryotes, AIR (+ DXP/glycine) => TMP/TPP (module M00895, partly present):
Step 1: Sulfur-carrier protein => Adenylyl-[sulfur-carrier protein]. Reaction R07459. No gene is listed for this step.
Step 2: Adenylyl-[sulfur-carrier protein] => Thiocarboxy-[sulfur-carrier protein]. Reaction R07461. No gene is listed for this step.
Step 3: New starting compound: Glycine => Iminoglycine. Glycine + Oxygen <=> Iminoglycine + Hydrogen peroxide (R07463, EC 1.4.3.19). Catalysed by glycine oxidase: thiO (K3U94_02250).
Step 4: 1-Deoxy-D-xylulose 5-phosphate + Iminoglycine + Thiocarboxy-[sulfur-carrier protein] => 2-[(2R,5Z)-2-Carboxy-4-methylthiazol-5(2H)-ylidene]ethyl phosphate. 1-Deoxy-D-xylulose 5-phosphate + Iminoglycine + Thiocarboxy-[sulfur-carrier protein] <=> 2-[(2R,5Z)-2-Carboxy-4-methylthiazol-5(2H)-ylidene]ethyl phosphate + Sulfur-carrier protein + 2 H2O (R10247, EC 2.8.1.10). Catalysed by thiazole synthase: K3U94_02260.
Step 5: 2-[(2R,5Z)-2-Carboxy-4-methylthiazol-5(2H)-ylidene]ethyl phosphate => 2-(2-Carboxy-4-methylthiazol-5-yl)ethyl phosphate. Reaction R09977. No gene is listed for this step.
Step 6: New starting compound: Aminoimidazole ribotide => 4-Amino-2-methyl-5-(phosphooxymethyl)pyrimidine. Aminoimidazole ribotide + S-Adenosyl-L-methionine <=> 4-Amino-2-methyl-5-(phosphooxymethyl)pyrimidine + 5'-Deoxyadenosine + L-Methionine + Formate + CO (R03472, EC 4.1.99.17). Catalysed by phosphomethylpyrimidine synthase: thiC (K3U94_02310).
Step 7: 4-Amino-2-methyl-5-(phosphooxymethyl)pyrimidine => 4-Amino-5-hydroxymethyl-2-methylpyrimidine diphosphate. ATP + 4-Amino-2-methyl-5-(phosphooxymethyl)pyrimidine <=> ADP + 4-Amino-5-hydroxymethyl-2-methylpyrimidine diphosphate (R04509, EC 2.7.4.7). Catalysed by hydroxymethylpyrimidine/phosphomethylpyrimidine kinase: thiD (K3U94_02305).
Step 8: 4-Amino-5-hydroxymethyl-2-methylpyrimidine diphosphate + 2-(2-Carboxy-4-methylthiazol-5-yl)ethyl phosphate => Thiamin monophosphate. 4-Amino-5-hydroxymethyl-2-methylpyrimidine diphosphate + 2-(2-Carboxy-4-methylthiazol-5-yl)ethyl phosphate <=> Thiamin monophosphate + Diphosphate + CO2 (R10712, EC 2.5.1.3). Catalysed by thiamine-phosphate pyrophosphorylase: thiE (K3U94_02245).
Step 9: Thiamin monophosphate => Thiamin diphosphate. ATP + Thiamin monophosphate <=> ADP + Thiamin diphosphate (R00617, EC 2.7.4.16). Catalysed by thiamine-monophosphate kinase: K3U94_15345.

Molybdenum cofactor biosynthesis, GTP => molybdenum cofactor (module M00880, partly present):
Step 1: GTP => (8S)-3',8-Cyclo-7,8-dihydroguanosine 5'-triphosphate. GTP + S-Adenosyl-L-methionine + Reduced acceptor <=> (8S)-3',8-Cyclo-7,8-dihydroguanosine 5'-triphosphate + 5'-Deoxyadenosine + L-Methionine + Acceptor (R09394, EC 4.1.99.22). Catalysed by GTP 3',8-cyclase: moaA (K3U94_04295).
Step 2: (8S)-3',8-Cyclo-7,8-dihydroguanosine 5'-triphosphate => Precursor Z. (8S)-3',8-Cyclo-7,8-dihydroguanosine 5'-triphosphate + H2O <=> Precursor Z + Diphosphate (R11372, EC 4.6.1.17). Catalysed by cyclic pyranopterin monophosphate synthase: moaC (K3U94_04270).
Step 3: Precursor Z => Molybdopterin. Precursor Z + 2 Thiocarboxy-[sulfur-carrier protein] <=> Molybdopterin + 2 Sulfur-carrier protein (R09395, EC 2.8.1.12). Catalysed by molybdopterin synthase catalytic subunit: K3U94_04280.
Step 4: Molybdopterin => Adenylated molybdopterin. Reaction R09726. No gene is listed for this step.
Step 5: Adenylated molybdopterin => Molybdoenzyme molybdenum cofactor. Adenylated molybdopterin + Molybdate <=> Molybdoenzyme molybdenum cofactor + AMP + H2O (R09735, EC 2.10.1.1). Catalysed by molybdopterin molybdotransferase: K3U94_02445, K3U94_05155.

C1-unit interconversion, prokaryotes (module M00140, partly present):
Step 1: Tetrahydrofolate => 5,10-Methylenetetrahydrofolate. 5,10-Methylenetetrahydrofolate + Glycine + H2O <=> Tetrahydrofolate + L-Serine (R00945, EC 2.1.2.1). Catalysed by glycine hydroxymethyltransferase: K3U94_05830.
Step 2: 5,10-Methylenetetrahydrofolate <=> 5,10-Methenyltetrahydrofolate. 5,10-Methylenetetrahydrofolate + NADP+ <=> 5,10-Methenyltetrahydrofolate + NADPH (R01220, EC 1.5.1.5). Catalysed by methylenetetrahydrofolate dehydrogenase (NADP+) / methenyltetrahydrofolate cyclohydrolase: K3U94_17995.
Step 3: 5,10-Methenyltetrahydrofolate <=> 10-Formyltetrahydrofolate. 5,10-Methenyltetrahydrofolate + H2O <=> 10-Formyltetrahydrofolate + H+ (R01655, EC 3.5.4.9). Catalysed by methylenetetrahydrofolate dehydrogenase (NADP+) / methenyltetrahydrofolate cyclohydrolase: K3U94_17995.
Step 4: 10-Formyltetrahydrofolate => Tetrahydrofolate. Reaction R00943. No gene is listed for this step.

Further reactions:
Cobalt-sirohydrochlorin => Cobalt-factor III. Cobalt-sirohydrochlorin + S-Adenosyl-L-methionine <=> Cobalt-factor III + S-Adenosyl-L-homocysteine (R05808, EC 2.1.1.151). Catalysed by precorrin-2 C20-methyltransferase / precorrin-3B C17-methyltransferase: cobJ.
Cobalt-precorrin 4 => Cobalt-precorrin 5A. Cobalt-precorrin 4 + S-Adenosyl-L-methionine <=> Cobalt-precorrin 5A + S-Adenosyl-L-homocysteine (R05810, EC 2.1.1.271). Catalysed by precorrin-4/cobalt-precorrin-4 C11-methyltransferase: cobM.
Cobalt-precorrin 6 => Cobalt-dihydro-precorrin 6. Cobalt-precorrin 6 + NADH + H+ <=> Cobalt-dihydro-precorrin 6 + NAD+ (R05812, EC 1.3.1.106). Catalysed by precorrin-6A/cobalt-precorrin-6A reductase: K3U94_17875.
Cobalt-dihydro-precorrin 6 => Cobalt-precorrin 7. Cobalt-dihydro-precorrin 6 + S-Adenosyl-L-methionine <=> Cobalt-precorrin 7 + S-Adenosyl-L-homocysteine + CO2 (R07774, EC 2.1.1.196). Catalysed by precorrin-6B C5,15-methyltransferase / cobalt-precorrin-6B C5,C15-methyltransferase: cbiE.
Cobalt-precorrin 7 => Cobalt-precorrin 8. Cobalt-precorrin 7 + S-Adenosyl-L-methionine <=> Cobalt-precorrin 8 + S-Adenosyl-L-homocysteine (R07775, EC 2.1.1.289). Catalysed by precorrin-6B C5,15-methyltransferase / cobalt-precorrin-6B C5,C15-methyltransferase: cbiE.
Cobalt-precorrin 8 <=> Cobyrinate (R05814, EC 5.4.99.60). Catalysed by precorrin-8X/cobalt-precorrin-8 methylmutase: K3U94_17810.
Cobyrinate => Cob(II)yrinate a,c diamide. Cobyrinate + 2 L-Glutamine + 2 ATP + 2 H2O <=> Cob(II)yrinate a,c diamide + 2 L-Glutamate + 2 ADP + 2 Orthophosphate (R05815, EC 6.3.5.11). Catalysed by cobyrinic acid a,c-diamide synthase: K3U94_17845.
3-Ketoglutaryl-[acp] methyl ester => 3-Hydroxyglutaryl-[acp] methyl ester. 3-Ketoglutaryl-[acp] methyl ester + NADPH + H+ <=> 3-Hydroxyglutaryl-[acp] methyl ester + NADP+ (R10116, EC 1.1.1.100). Catalysed by 3-oxoacyl-[acyl-carrier protein] reductase: K3U94_01280, K3U94_04080, fabG (K3U94_10825), K3U94_20320, K3U94_20960, K3U94_23070.
3-Ketopimeloyl-[acp] methyl ester => 3-Hydroxypimeloyl-[acp] methyl ester. 3-Ketopimeloyl-[acp] methyl ester + NADPH + H+ <=> 3-Hydroxypimeloyl-[acp] methyl ester + NADP+ (R10120, EC 1.1.1.100). Catalysed by 3-oxoacyl-[acyl-carrier protein] reductase: K3U94_01280, K3U94_04080, fabG, K3U94_20320, K3U94_20960, K3U94_23070.
4-Hydroxy-3-polyprenylbenzoate => 2-Polyprenylphenol. 2-Polyprenylphenol + CO2 <=> 4-Hydroxy-3-polyprenylbenzoate (R04985, EC 4.1.1.98). Catalysed by flavin prenyltransferase: K3U94_11460.
2-Methoxy-6-all-trans-polyprenyl-1,4-benzoquinol => 5-Methoxy-2-methyl-3-(all-trans-polyprenyl)benzene-1,4-diol. S-Adenosyl-L-methionine + 2-Methoxy-6-all-trans-polyprenyl-1,4-benzoquinol <=> S-Adenosyl-L-homocysteine + 5-Methoxy-2-methyl-3-(all-trans-polyprenyl)benzene-1,4-diol (R09737, EC 2.1.1.201). Catalysed by demethylmenaquinone methyltransferase / 2-methoxy-6-polyprenyl-1,4-benzoquinol methylase: K3U94_03220.
D-Fructose 6-phosphate => D-Mannose 6-phosphate. D-Mannose 6-phosphate <=> D-Fructose 6-phosphate (R00772, EC 5.3.1.8). Catalysed by mannose-6-phosphate isomerase: manA (K3U94_17005).
D-Mannose 1-phosphate => GDP-mannose. GTP + D-Mannose 1-phosphate <=> Diphosphate + GDP-mannose (R00885, EC 2.7.7.13). Catalysed by mannose-1-phosphate guanylyltransferase: K3U94_17065.
D-Glucose 1-phosphate => UDP-glucose. UTP + D-Glucose 1-phosphate <=> Diphosphate + UDP-glucose (R00289, EC 2.7.7.9). Catalysed by UTP--glucose-1-phosphate uridylyltransferase: K3U94_05150.
2-Oxo-3-hydroxy-4-phosphobutanoate <=> O-Phospho-4-hydroxy-L-threonine. O-Phospho-4-hydroxy-L-threonine + 2-Oxoglutarate <=> 2-Oxo-3-hydroxy-4-phosphobutanoate + L-Glutamate (R05085, EC 2.6.1.52). Catalysed by phosphoserine aminotransferase: serC (K3U94_04385).
Pyridoxine phosphate => Pyridoxal phosphate. Pyridoxine phosphate + Oxygen <=> Hydrogen peroxide + Pyridoxal phosphate (R00278, EC 1.4.3.5). Catalysed by pyridoxamine 5'-phosphate oxidase: pdxH (K3U94_04405), K3U94_09460.
(2S)-2-Phospholactate => (2S)-Lactyl-2-diphospho-5'-guanosine. (2S)-2-Phospholactate + GTP <=> (2S)-Lactyl-2-diphospho-5'-guanosine + Diphosphate (R09397, EC 2.7.7.68). Catalysed by 2-phospho-L-lactate/phosphoenolpyruvate guanylyltransferase: cofC (K3U94_15365).
(2S)-Lactyl-2-diphospho-5'-guanosine + 7,8-Didemethyl-8-hydroxy-5-deazariboflavin => Coenzyme F420-0. 7,8-Didemethyl-8-hydroxy-5-deazariboflavin + (2S)-Lactyl-2-diphospho-5'-guanosine <=> Coenzyme F420-0 + GMP (R09398, EC 2.7.8.28). Catalysed by LPPG:FO 2-phospho-L-lactate transferase: cofD (K3U94_17035).
3-Aminopropanal => beta-Alanine. 3-Aminopropanal + NAD+ + H2O <=> beta-Alanine + NADH + H+ (R00904, EC 1.2.1.3). Catalysed by aldehyde dehydrogenase (NAD+): K3U94_01145, K3U94_15785, K3U94_19190, K3U94_19685, K3U94_19915, K3U94_20340, K3U94_22905.
8-Amino-7-(carboxyamino)nonanoate => Dethiobiotin. 8-Amino-7-(carboxyamino)nonanoate + ATP <=> Dethiobiotin + ADP + Orthophosphate (R12934, EC 6.3.3.3). Catalysed by dethiobiotin synthetase: bioD.
L-Glutamate => gamma-L-Glutamyl-L-cysteine. ATP + L-Glutamate + L-Cysteine <=> ADP + Orthophosphate + gamma-L-Glutamyl-L-cysteine (R00894, EC 6.3.2.2). Catalysed by glutamate---cysteine ligase: egtA (K3U94_21800).
D-Ribose 5-phosphate + D-Glyceraldehyde 3-phosphate + L-Glutamine => Pyridoxal phosphate. D-Ribose 5-phosphate + D-Glyceraldehyde 3-phosphate + L-Glutamine <=> Pyridoxal phosphate + L-Glutamate + 3 H2O + Orthophosphate (R10089, EC 4.3.3.6). Catalysed by pyridoxal 5'-phosphate synthase pdxS subunit: pdxS (K3U94_13545); pyridoxal 5'-phosphate synthase pdxT subunit: pdxT (K3U94_13535).
Chorismate => 4-Amino-4-deoxychorismate. Chorismate + L-Glutamine <=> 4-Amino-4-deoxychorismate + L-Glutamate (R01716, EC 2.6.1.85). Catalysed by para-aminobenzoate synthetase component II: K3U94_00075; para-aminobenzoate synthetase component I: K3U94_05260.
4-Amino-4-deoxychorismate => 4-Aminobenzoate. 4-Amino-4-deoxychorismate <=> 4-Aminobenzoate + Pyruvate (R05553, EC 4.1.3.38). Catalysed by 4-amino-4-deoxychorismate lyase: K3U94_20070.
Phylloquinone => Phylloquinol. Phylloquinone + NADH + H+ <=> Phylloquinol + NAD+ (R03816, EC 1.6.5.2). Catalysed by NAD(P)H dehydrogenase (quinone): wrbA (K3U94_01225).
Heme => Heme O. Heme + H2O + trans,trans-Farnesyl diphosphate <=> Heme O + Diphosphate (R07411, EC 2.5.1.141). Catalysed by heme o synthase: K3U94_12715.
Heme O => Heme A. Heme O + H2O + 2 Acceptor <=> Heme A + 2 Reduced acceptor (R07412, EC 1.17.99.9). Catalysed by heme a synthase: K3U94_12685.
GTP => 7,8-Dihydroneopterin 3'-triphosphate. GTP + H2O <=> 7,8-Dihydroneopterin 3'-triphosphate + Formate (R00424, EC 3.5.4.16). Catalysed by GTP cyclohydrolase IA: folE (K3U94_21255).
4-Methyl-5-(2-phosphooxyethyl)thiazole + 4-Amino-5-hydroxymethyl-2-methylpyrimidine diphosphate => Thiamin monophosphate. 4-Amino-5-hydroxymethyl-2-methylpyrimidine diphosphate + 4-Methyl-5-(2-phosphooxyethyl)thiazole <=> Diphosphate + Thiamin monophosphate (R03223, EC 2.5.1.3). Catalysed by thiamine-phosphate pyrophosphorylase: thiE.
Menaquinone => Menaquinol. Menaquinone + H+ + NADH <=> Menaquinol + NAD+ (R02964, EC 1.6.5.2). Catalysed by NAD(P)H dehydrogenase (quinone): wrbA.
NAD+ => NADP+. ATP + NAD+ <=> ADP + NADP+ (R00104, EC 2.7.1.23). Catalysed by NAD+ kinase: K3U94_10485.
Dihydrofolate <=> Folate. Dihydrofolate + NAD+ <=> Folate + NADH + H+ (R02235, EC 1.5.1.3). Catalysed by dihydrofolate reductase: K3U94_14175.
Folate => Tetrahydrofolate. Tetrahydrofolate + 2 NAD+ <=> Folate + 2 NADH + 2 H+ (R00937, EC 1.5.1.3). Catalysed by dihydrofolate reductase: K3U94_14175.
Tetrahydrofolate <=> THF-L-glutamate. ATP + Tetrahydrofolate + L-Glutamate <=> ADP + Orthophosphate + THF-L-glutamate (R00942, EC 6.3.2.17). Catalysed by dihydrofolate synthase / folylpolyglutamate synthase: K3U94_08010.
Folate => Tetrahydrofolate. Tetrahydrofolate + 2 NADP+ <=> Folate + 2 NADPH + 2 H+ (R00940, EC 1.5.1.3). Catalysed by dihydrofolate reductase: K3U94_14175.
Dihydrofolate <=> Folate. Dihydrofolate + NADP+ <=> Folate + NADPH + H+ (R02236, EC 1.5.1.3). Catalysed by dihydrofolate reductase: K3U94_14175.
Thiamine => 5-(2-Hydroxyethyl)-4-methylthiazole + 4-Amino-5-hydroxymethyl-2-methylpyrimidine. Thiamine + H2O <=> 4-Amino-5-hydroxymethyl-2-methylpyrimidine + 5-(2-Hydroxyethyl)-4-methylthiazole + H+ (R02133, EC 3.5.99.2). Catalysed by thiaminase (transcriptional activator TenA): tenA (K3U94_15620).
4-Amino-5-hydroxymethyl-2-methylpyrimidine => 4-Amino-2-methyl-5-(phosphooxymethyl)pyrimidine. ATP + 4-Amino-5-hydroxymethyl-2-methylpyrimidine <=> ADP + 4-Amino-2-methyl-5-(phosphooxymethyl)pyrimidine (R03471, EC 2.7.1.49). Catalysed by hydroxymethylpyrimidine/phosphomethylpyrimidine kinase: thiD.
Enzyme N6-(dihydrolipoyl)lysine <=> Enzyme N6-(lipoyl)lysine. Enzyme N6-(dihydrolipoyl)lysine + NAD+ <=> Enzyme N6-(lipoyl)lysine + NADH + H+ (R07618, EC 1.8.1.4). Catalysed by dihydrolipoyl dehydrogenase: K3U94_00590, lpdA (K3U94_02620).
L-Methionine => S-Adenosyl-L-methionine. Orthophosphate + Diphosphate + S-Adenosyl-L-methionine <=> ATP + L-Methionine + H2O (R00177, EC 2.5.1.6). Catalysed by S-adenosylmethionine synthetase: metK (K3U94_13045).
Nicotinamide => Nicotinate. Nicotinamide + H2O <=> Nicotinate + Ammonia (R01268, EC 3.5.1.19). Catalysed by nicotinamidase/pyrazinamidase: K3U94_11845.
Nicotinate => Nicotinate D-ribonucleotide. Nicotinate D-ribonucleotide + Diphosphate + ADP + Orthophosphate <=> Nicotinate + 5-Phospho-alpha-D-ribose 1-diphosphate + ATP + H2O + H+ (R01724, EC 6.3.4.21). Catalysed by nicotinate phosphoribosyltransferase: K3U94_07460.
Cob(I)alamin => Cobamide coenzyme. ATP + Cob(I)alamin <=> Triphosphate + Cobamide coenzyme (R01492, EC 2.5.1.17). Catalysed by cob(I)alamin adenosyltransferase: K3U94_07345; cob(I)alamin adenosyltransferase: cobO.
L-Cysteine => [Enzyme]-S-sulfanylcysteine. [Enzyme]-cysteine + L-Cysteine <=> [Enzyme]-S-sulfanylcysteine + L-Alanine (R07460, EC 2.8.1.7). Catalysed by cysteine desulfurase: K3U94_15690.
Reduced FMN => Dimethylbenzimidazole. Reduced FMN + Oxygen <=> Dimethylbenzimidazole + D-Erythrose 4-phosphate + H2O (R09083, EC 1.13.11.79). Catalysed by 5,6-dimethylbenzimidazole synthase: bluB (K3U94_01750).
7,8-Dihydrobiopterin => Tetrahydrobiopterin. Tetrahydrobiopterin + NADP+ <=> 7,8-Dihydrobiopterin + NADPH + H+ (R11765, EC 1.5.1.3). Catalysed by dihydrofolate reductase: K3U94_14175.
THF-polyglutamate <=> THF-polyglutamate. ATP + THF-polyglutamate(n) + L-Glutamate <=> ADP + Orthophosphate + THF-polyglutamate(n+1) (R04241, EC 6.3.2.17). Catalysed by dihydrofolate synthase / folylpolyglutamate synthase: K3U94_08010.

Modules complete in this genome:
Adenine ribonucleotide biosynthesis, IMP => ADP,ATP (M00049)
Pyrimidine ribonucleotide biosynthesis, UMP => UDP/UTP,CDP/CTP (M00052)
NAD biosynthesis, aspartate => quinolinate => NAD (M00115)
Pantothenate biosynthesis, valine/L-aspartate => pantothenate (M00119)
Coenzyme A biosynthesis, pantothenate => CoA (M00120)
Cobalamin biosynthesis, cobyrinate a,c-diamide => cobalamin (M00122)
Biotin biosynthesis, pimeloyl-ACP/CoA => biotin (M00123)
Siroheme biosynthesis, glutamyl-tRNA => siroheme (M00846)
Lipoic acid biosynthesis, plants and bacteria, octanoyl-ACP => dihydrolipoyl-E2/H (M00881)
Heme biosynthesis, bacteria, glutamyl-tRNA => coproporphyrin III => heme (M00926)
Pyridoxal phosphate biosynthesis, R5P + glyceraldehyde-3P + glutamine => pyridoxal-P (M00916)
